One subsystem of SRR9220011.asm1 (Gibbons-Lab/2021_microbiome_course_data), a genome-scale metabolic model of an organism or community that the file does not name: 86 reactions and 27 genes.
The model file names no subsystems; reactions are grouped by the subsystem or pathway that their identifiers have in BiGG, VMH, KEGG or MetaCyc, so a group may be only a fragment of its pathway.

1. 1,4-alpha-D-glucan transport via diffusion (extracellular to periplasm) irreversible, EC 2.4.1.161
   1,4-alpha-D-glucan [extracellular space] => 1,4-alpha-D-glucan [periplasm]
   Genes: k141_231_12

2. 2 5 diketo D gluconate transport via diffusion  extracellular to periplasm
   2,5-diketo-D-gluconate [extracellular space] <=> 2,5-diketo-D-gluconate [periplasm]

3. 3-methylbutanoic acid transport via diffusion (extracellular to periplasm)
   3-Methylbutanoic acid [extracellular space] <=> 3-Methylbutanoic acid [periplasm]

4. 3OXOADPt LPAREN ex RPAREN
   3-Oxoadipate [extracellular space] <=> 3-Oxoadipate [periplasm]

5. P-aminobenzoyl glutamate transport via diffusion (extracellular to periplasm)
   4-aminobenzoyl-glutamate [extracellular space] <=> 4-aminobenzoyl-glutamate [periplasm]
   Genes: k141_106_25 or k141_21_21 or k141_234_20 or k141_262_1

6. 6 acetylthiohexanoic acid transport via diffusion  extracellular to periplasm
   6 acetylthiohexanoic acid [extracellular space] => 6 acetylthiohexanoic acid [periplasm]

7. N-acetylneuraminate transport via diffusion (extracellular to periplasm)
   N-Acetylneuraminate [extracellular space] <=> N-Acetylneuraminate [periplasm]
   Genes: k141_106_25 or k141_180_18 or k141_21_21

8. Adenosine transport via diffusion (extracellular to periplasm)
   Adenosine [extracellular space] <=> Adenosine [periplasm]
   Genes: k141_248_2

9. Ai2 transport, outer membrane
   (2R,4S)-2-methyl-2,3,3,4-tetrahydroxytetrahydrofuran [extracellular space] <=> (2R,4S)-2-methyl-2,3,3,4-tetrahydroxytetrahydrofuran [periplasm]
   Genes: k141_106_25 or k141_21_21 or k141_234_20 or k141_262_1

10. L Alaninylhistidine transport via diffusion  extracellular to periplasm
   L alaninylhistidine [extracellular space] <=> L alaninylhistidine [periplasm]

11. L Alaninylleucine transport via diffusion  extracellular to periplasm
   L alaninylleucine [extracellular space] <=> L alaninylleucine [periplasm]

12. L Alaninylthreonine transport via diffusion  extracellular to periplasm
   L alaninylthreonine [extracellular space] <=> L alaninylthreonine [periplasm]

13. L Alaninyltryptophan transport via diffusion  extracellular to periplasm
   L alaninyltryptophan [extracellular space] <=> L alaninyltryptophan [periplasm]

14. Ampicilin transport  extracellular
   Ampicillin [extracellular space] <=> Ampicillin [periplasm]

15. Arsenate transporter (extracellular to periplasm)
   Arsenate [extracellular space] <=> Arsenate [periplasm]

16. Benzoate transport via diffusion (extracellular to periplasm)
   Benzoate [extracellular space] <=> Benzoate [periplasm]

17. L Carnosine transport via diffusion  extracellular to periplasm
   L-Carnosine [extracellular space] <=> L-Carnosine [periplasm]

18. Chloramphenicol transport via TolC system
   Chloramphenicol [periplasm] + H+ [periplasm] => Chloramphenicol [extracellular space] + H+ [cytosol]
   Genes: (k141_149_10 and k141_259_17 and k141_259_18) or (k141_218_11 and k141_259_17 and k141_38_41) or (k141_259_17 and k141_259_18 and k141_38_41) or (k141_57_28 and k141_57_29 and k141_57_30)

19. Co transport via diffusion (extracellular to periplasm)
   Carbon monoxide [extracellular space] <=> Carbon monoxide [periplasm]
   Genes: none (spontaneous)

20. Coprogen transport via ton system (extracellular)
   Coprogen [extracellular space] + H+ [periplasm] => Coprogen [periplasm] + H+ [cytosol]
   Genes: (k141_154_8 and k141_207_18 and k141_207_19) or (k141_154_8 and k141_207_18 and k141_207_19 and k141_217_42)

21. Creatine transport via diffusion  extracellular to periplasm
   Creatine cytosol [extracellular space] <=> Creatine cytosol [periplasm]

22. Cupper transport via ton system  extracellular
   Copper [extracellular space] + H+ [periplasm] => Copper [periplasm] + H+ [cytosol]
   Genes: k141_207_18 and k141_207_19

23. Deoxyadenosine transport via diffusion (extracellular to periplasm)
   Deoxyadenosine [extracellular space] <=> Deoxyadenosine [periplasm]
   Genes: k141_248_2

24. Deoxycytidine transport via diffusion (extracellular to periplasm)
   Deoxycytidine [extracellular space] <=> Deoxycytidine [periplasm]
   Genes: k141_248_2

25. Fatty acid (dodecanoate) transport via facilitated irreversible diffusion (extracellular to periplasm)
   Dodecanoate (n-C12:0) [extracellular space] => Dodecanoate (n-C12:0) [periplasm]
   Genes: k141_106_160

26. D ornithine transport via diffusion  extracellular to periplasm
   D-Ornithine [extracellular space] <=> D-Ornithine [periplasm]

27. Doxorubicin transport via TolC system
   Doxorubicin [periplasm] + H+ [periplasm] => Doxorubicin [extracellular space] + H+ [cytosol]
   Genes: (k141_218_11 and k141_259_17 and k141_38_41) or (k141_259_17 and k141_259_18 and k141_38_41)

28. Deoxyuridine transport via diffusion (extracellular to periplasm)
   Deoxyuridine [extracellular space] <=> Deoxyuridine [periplasm]
   Genes: k141_248_2

29. D valine transport via diffusion  extracellular to periplasm
   D Valine [extracellular space] <=> D Valine [periplasm]

30. FAD transport, outer membrane
   FAD [periplasm] <=> FAD [extracellular space]
   Genes: k141_106_25 or k141_21_21 or k141_234_20 or k141_262_1

31. Ferric-dicitrate transport via ton system (extracellular)
   Fe(III)dicitrate [extracellular space] + H+ [periplasm] => Fe(III)dicitrate [periplasm] + H+ [cytosol]
   Genes: (k141_164_3 and k141_207_18 and k141_207_19) or (k141_154_8 and k141_164_3 and k141_207_18 and k141_207_19) or (k141_154_8 and k141_207_18 and k141_207_19 and k141_3_73)

32. Ferric 2,3-dihydroxybenzoylserine transport via ton system (extracellular)
   Ferric 2,3-dihydroxybenzoylserine [extracellular space] + H+ [periplasm] => Ferric 2,3-dihydroxybenzoylserine [periplasm] + H+ [cytosol]
   Genes: (k141_154_8 and k141_207_18 and k141_207_19) or (k141_154_8 and k141_207_18 and k141_207_19 and k141_216_22) or (k141_154_8 and k141_207_18 and k141_207_19 and k141_9_77)

33. Fe(III)hydroxamine transport via ton system (extracellular)
   Fe(III)hydroxamate [extracellular space] + H+ [periplasm] => Fe(III)hydroxamate [periplasm] + H+ [cytosol]
   Genes: (k141_154_8 and k141_207_18 and k141_207_19) or (k141_154_8 and k141_207_18 and k141_207_19 and k141_31_17)

34. Fe-enterobactin transport via ton system (extracellular)
   Fe-enterobactin [extracellular space] + H+ [periplasm] => Fe-enterobactin [periplasm] + H+ [cytosol]
   Genes: (k141_154_8 and k141_207_18 and k141_207_19) or (k141_193_45 and k141_207_18 and k141_207_19) or (k141_154_8 and k141_193_45 and k141_207_18 and k141_207_19)

35. Ferroxamine transport via ton system (extracellular)
   Generic ferrioxamine-Fe-III [extracellular space] + H+ [periplasm] => Generic ferrioxamine-Fe-III [periplasm] + H+ [cytosol]
   Genes: (k141_154_8 and k141_207_18 and k141_207_19) or (k141_207_18 and k141_207_19 and k141_31_17) or (k141_154_8 and k141_207_18 and k141_207_19 and k141_31_17)

36. FMN transport, outer membrane
   FMN C17H19N4O9P [periplasm] <=> FMN C17H19N4O9P [extracellular space]
   Genes: k141_106_25 or k141_21_21 or k141_234_20 or k141_262_1

37. Fusidic acid transport via TolC system
   Fusidic acid [periplasm] + H+ [periplasm] => Fusidic acid [extracellular space] + H+ [cytosol]
   Genes: (k141_218_11 and k141_259_17 and k141_38_41) or (k141_259_17 and k141_259_18 and k141_38_41)

38. L Glycinylglutamine transport via diffusion  extracellular to periplasm
   L glycinylglutamine [extracellular space] <=> L glycinylglutamine [periplasm]

39. L Histidinylglycine transport via diffusion  extracellular to periplasm
   L glycinylglutamate [extracellular space] <=> L glycinylglutamate [periplasm]

40. L Glycinylglycine transport via diffusion  extracellular to periplasm
   Glycylglycine [extracellular space] <=> Glycylglycine [periplasm]

41. L Glycinylmethionine transport via diffusion  extracellular to periplasm
   L Glycinylmethionine [extracellular space] <=> L Glycinylmethionine [periplasm]

42. L GlyPhe transport via diffusion  extracellular to periplasm
   Glycylphenylalanine [extracellular space] <=> Glycylphenylalanine [periplasm]

43. L Glycinylserine transport via diffusion  extracellular to periplasm
   L glycinylserine [extracellular space] <=> L glycinylserine [periplasm]

44. Guanine transport via diffusion (extracellular to periplasm)
   Guanine [extracellular space] <=> Guanine [periplasm]
   Genes: k141_248_2

45. S 3 Hydroxyacetylthio acid transport diffusion C40  extracellularperiplasm
   3 Hydroxy 4 acetylthiobutanoic acid [periplasm] <=> 3 Hydroxy 4 acetylthiobutanoic acid [extracellular space]

46. Hexadecanoate transport via facilitated irreversible diffusion (extracellular to periplasm)
   Hexadecanoate (n-C16:0) [extracellular space] => Hexadecanoate (n-C16:0) [periplasm]
   Genes: k141_106_160

47. Hexadecenoate transport via facilitated irreversible diffusion (extracellular to periplasm)
   Hexadecenoate (n-C16:1) [extracellular space] => Hexadecenoate (n-C16:1) [periplasm]
   Genes: k141_106_160

48. L Histidinylglycine transport via diffusion  extracellular to periplasm
   L histidinylglycine [extracellular space] <=> L histidinylglycine [periplasm]

49. L Histidinylhistidine transport via diffusion  extracellular to periplasm
   L histidinylhistidine [extracellular space] <=> L histidinylhistidine [periplasm]

50. 4-hydroxyphenylacetate transport via diffusion (extracellular to periplasm)
   4-Hydroxyphenylacetate [extracellular space] <=> 4-Hydroxyphenylacetate [periplasm]
   Genes: k141_106_25 or k141_21_21 or k141_234_20 or k141_262_1

51. Heptanoate transport via diffusion  extracellular to periplasm
   Heptanoate [extracellular space] => Heptanoate [periplasm]

52. Inosine transport via diffusion (extracellular to periplasm)
   Inosine [extracellular space] <=> Inosine [periplasm]
   Genes: k141_248_2

53. Leucylleucine transport via diffusion  extracellular to periplasm
   Leucylleucine [extracellular space] <=> Leucylleucine [periplasm]

54. Linoleic acid  n C182  transport periplasm
   Linoleic acid (all cis C18:2) n-6 [extracellular space] => Linoleic acid (all cis C18:2) n-6 [periplasm]

55. Maltohexaose transport via diffusion (extracellular to periplasm) irreversible
   Maltohexaose [extracellular space] => Maltohexaose [periplasm]
   Genes: k141_231_12

56. MaltopentaoseMaltotriose transport via diffusion (extracellular to periplasm) irreversible
   Maltopentaose [extracellular space] => Maltopentaose [periplasm]
   Genes: k141_231_12

57. Maltotriose transport via diffusion (extracellular to periplasm) irreversible
   Maltotriose [extracellular space] => Maltotriose [periplasm]
   Genes: k141_231_12

58. MaltotetraoseMaltotriose transport via diffusion (extracellular to periplasm) irreversible
   Maltotetraose [extracellular space] => Maltotetraose [periplasm]
   Genes: k141_231_12

59. MaltoseMaltotriose transport via diffusion (extracellular to periplasm) irreversible
   Maltose [extracellular space] => Maltose [periplasm]
   Genes: k141_231_12

60. 1-O-methyl-Beta-D-glucuronate via diffusion (extracellular)
   1-O-methyl-Beta-D-glucuronate [extracellular space] <=> 1-O-methyl-Beta-D-glucuronate [periplasm]
   Genes: k141_106_25 or k141_21_21 or k141_234_20 or k141_262_1

61. Myo-inositol phosphate transport via diffusion (extracellular to periplasm)
   Myo-Inositol hexakisphosphate [extracellular space] => Myo-Inositol hexakisphosphate [periplasm]

62. M xylene  outer membrane porin transport
   M-Xylene [extracellular space] <=> M-Xylene [periplasm]

63. Nonanoate transport via diffusion  extracellular to periplasm
   Nonanoate [extracellular space] => Nonanoate [periplasm]

64. Octadecanoate transport via facilitated irreversible diffusion (extracellular to periplasm)
   Octadecanoate (n-C18:0) [extracellular space] => Octadecanoate (n-C18:0) [periplasm]
   Genes: k141_106_160

65. Octadecenoate (n-C18:1) transport via facilitated irreversible diffusion (extracellular to periplasm)
   Octadecenoate (n-C18:1) [extracellular space] => Octadecenoate (n-C18:1) [periplasm]
   Genes: k141_106_160

66. Pentasulfonate transport via diffusion  extracellular to periplasm
   Pentanesulfonate [extracellular space] <=> Pentanesulfonate [periplasm]

67. 1  Phenyldecanoic acid transport via diffusion  extracellular to periplasm
   10 Phenyldecanoic acid [extracellular space] => 10 Phenyldecanoic acid [periplasm]

68. 7 Phenylheptanoic acid transport via diffusion  extracellular to periplasm
   7 Phenylheptanoic acid [extracellular space] => 7 Phenylheptanoic acid [periplasm]

69. 6 Phenylhexanoic transport via diffusion  extracellular to periplasm
   6 Phenylhexanoic acid [extracellular space] => 6 Phenylhexanoic acid [periplasm]

70. Heme ton dependend transport system  extracellular to periplasm
   H+ [periplasm] + Protoheme [extracellular space] => H+ [cytosol] + Protoheme [periplasm]
   Genes: k141_207_18 and k141_207_19 and k141_221_5

71. 9 Phenylnonanoic acid transport via diffusion  extracellular to periplasm
   9 Phenylnonanoic acid [extracellular space] => 9 Phenylnonanoic acid [periplasm]

72. 8 Phenyloctanoic acid transport via diffusion  extracellular to periplasm
   8 Phenyloctanoic acid [extracellular space] => 8 Phenyloctanoic acid [periplasm]

73. 5 Phenylvaleric acid transport via diffusion  extracellular to periplasm
   5 phenylvaleric acid [extracellular space] => 5 phenylvaleric acid [periplasm]

74. Pentanoate transport via diffusion (extracellular to periplasm)
   Pentanoate [extracellular space] <=> Pentanoate [periplasm]

75. 6E  Octadec 6 enoic acid transport via facilitated irreversible diffusion  extracellular to periplasm
   Petroselaidic acid [extracellular space] => Petroselaidic acid [periplasm]

76. P xylene  outer membrane porin transport
   P-methyltoluene [extracellular space] <=> P-methyltoluene [periplasm]

77. Salmochelin S4 Fe III transport via ton system extracellular
   H+ [periplasm] + Salmochelin-S4-Fe-III [extracellular space] => H+ [cytosol] + Salmochelin-S4-Fe-III [periplasm]
   Genes: (k141_154_8 and k141_193_45 and k141_207_18 and k141_207_19) or (k141_154_8 and k141_207_18 and k141_207_19 and k141_216_22)

78. Siroheme ton dependend transport system  extracellular to periplasm
   H+ [periplasm] + Siroheme [extracellular space] => H+ [cytosol] + Siroheme [periplasm]
   Genes: k141_207_18 and k141_207_19 and k141_221_5

79. Trinitrotoluene transport via diffusion  extracellular to periplasm  irreversible
   2 4 6 Trinitrotoluene [extracellular space] => 2 4 6 Trinitrotoluene [periplasm]

80. Tetradecanoate transport via facilitated irreversible diffusion (extracellular to periplasm)
   Tetradecanoate (n-C14:0) [extracellular space] => Tetradecanoate (n-C14:0) [periplasm]
   Genes: k141_106_160

81. Tetradecenoate transport via facilitated irreversible diffusion (extracellular to periplasm)
   Tetradecenoate (n-C14:1) [extracellular space] => Tetradecenoate (n-C14:1) [periplasm]
   Genes: k141_106_160

82. Tetracycline transport via TolC system
   H+ [periplasm] + Tetracycline [periplasm] => H+ [cytosol] + Tetracycline [extracellular space]
   Genes: (k141_149_10 and k141_259_17 and k141_259_18) or (k141_218_11 and k141_259_17 and k141_38_41) or (k141_259_17 and k141_259_18 and k141_38_41) or (k141_57_28 and k141_57_29 and k141_57_30)

83. Uridine transport via diffusion (extracellular to periplasm)
   Uridine [extracellular space] <=> Uridine [periplasm]
   Genes: k141_248_2

84. Vacenic acid  transport via  extracellular to periplasm
   Vaccenic acid [extracellular space] => Vaccenic acid [periplasm]

85. Novobiocin transport via diffusion (extracellular to periplasm)
   Novobiocin [extracellular space] <=> Novobiocin [periplasm]
   Genes: none (spontaneous)

86. Novobiocin transport via TolC system
   H+ [periplasm] + Novobiocin [periplasm] => H+ [cytosol] + Novobiocin [extracellular space]
   Genes: (k141_218_11 and k141_259_17 and k141_38_41) or (k141_259_17 and k141_259_18 and k141_38_41)

Subsystem: Transport, Outer Membrane